One subsystem of cochliobolus_maize_leaf_community (niazchebuet/mazie_CH), a genome-scale metabolic model of an organism or community that the file does not name: 60 reactions and 71 genes (part 2 of 2).
The model file names no subsystems; reactions are grouped by the subsystem or pathway that their identifiers have in BiGG, VMH, KEGG or MetaCyc, so a group may be only a fragment of its pathway.

- Oxygen + H+ + NADPH + Liquiritigenin => H2O + NADP + Butin in the cytosol. flavonoid,NADPH oxygen oxidoreductase (3'-hydroxylating), encoded by GRMZM2G025832.
- 2-Ketoglutarate + Oxygen + Butin => Fustin + Suc + CO2 in the cytosol. flavanone,2-oxoglutarate:oxygen oxidoreductase (3-hydroxylating), encoded by GRMZM2G062396.
- H+ + NADPH + 3 Malonyl-CoA + P-Coumaroyl-CoA => H2O + NADP + 3 CO2 + 4 CoA + Isoliquiritigenin in the compartment p. malonyl-CoA 4-coumaroyl-CoA malonyltransferase (cyclizing, reducing), encoded by GRMZM2G105644 or AC226235.2_FG001 or GRMZM2G481843 or GRMZM2G326116 or c2 or GRMZM2G114471 or whp1.
- Isoliquiritigenin <=> Liquiritigenin in the compartment p. flavanone lyase (decyclizing), encoded by GRMZM2G155329 or GRMZM2G311919 or chi1.
- H+ + NADPH + Naringenin => Apiforol + NADP in the cytosol. (2S)-flavan-4-ol NADP+ 4-oxidoreductase|cis-3,4-leucopelargonidin NADP+ 4-oxidoreductase, encoded by a1.
- Cis-3,4-Leucopelargonidin + H+ + NADPH <=> Afzelechin + H2O + NADP in the d. (2R,3S)-catechin NADP+ 4-oxidoreductase, encoded by GRMZM2G097854 or GRMZM2G097841 or GRMZM2G097854 or GRMZM2G431504 or GRMZM2G097854 or GRMZM2G007053 or GRMZM2G097841 or GRMZM2G431504 or GRMZM2G097841 or GRMZM2G007053 or GRMZM2G431504 or GRMZM2G007053.
- Cinnamoyl-CoA + 3 Malonyl-CoA => Pinocembrin Chalcone + 3 CO2 + 4 CoA in the compartment p. malonyl-CoA cinnamoyl-CoA malonyltransferase (cyclizing), encoded by GRMZM2G018724.
- Pinocembrin Chalcone => Pinocembrin in the compartment p. flavanone lyase (decyclizing), encoded by GRMZM2G155329 or GRMZM2G175076 or GRMZM2G060011 or GRMZM2G175076 or GRMZM2G119186 or GRMZM2G175076 or GRMZM2G311919 or GRMZM2G175076 or chi1 or GRMZM2G060011 or GRMZM2G119186 or GRMZM2G060011 or GRMZM2G311919 or GRMZM2G060011 or chi1 or GRMZM2G119186 or GRMZM2G311919 or GRMZM2G119186 or chi1 or GRMZM2G311919 or chi1.
- Oxygen + Pinocembrin + 2-Ketoglutarate => Pinobanksin + CO2 + Suc in the compartment p. flavanone,2-oxoglutarate oxygen oxidoreductase (3-hydroxylating), encoded by GRMZM2G062396 or GRMZM2G322586 or GRMZM2G159822 or GRMZM2G322586 or GRMZM2G000423 or GRMZM2G322586 or AC197699.3_FGP003 or GRMZM2G322586 or GRMZM2G117246 or GRMZM2G322586 or GRMZM2G057891 or GRMZM2G322586 or GRMZM2G058024 or GRMZM2G322586 or GRMZM2G426175 or GRMZM2G322586 or GRMZM2G060940 or GRMZM2G322586 or a2 or GRMZM2G322586 or GRMZM2G002704 or GRMZM2G322586 or GRMZM2G326114 or GRMZM2G322586 or GRMZM2G025870 or GRMZM2G322586 or GRMZM2G122280 or GRMZM2G322586 or GRMZM2G025536 or GRMZM2G322586 or GRMZM2G175343 or GRMZM2G322586 or fht1 or GRMZM2G322586 or GRMZM2G050234 or GRMZM2G322586 or GRMZM2G475380 or GRMZM2G322586 or AC212219.3_FGP005 or GRMZM2G322586 or GRMZM2G099467 or GRMZM2G322586 or GRMZM2G162158 or GRMZM2G322586 or AC234528.1_FGP006 or GRMZM2G322586 or GRMZM2G341460 or GRMZM2G159822 or GRMZM2G000423 or GRMZM2G159822 or AC197699.3_FGP003 or GRMZM2G159822 or GRMZM2G117246 or GRMZM2G159822 or GRMZM2G057891 or GRMZM2G159822 or GRMZM2G058024 or GRMZM2G159822 or GRMZM2G426175 or GRMZM2G159822 or GRMZM2G060940 or GRMZM2G159822 or a2 or GRMZM2G159822 or GRMZM2G002704 or GRMZM2G159822 or GRMZM2G326114 or GRMZM2G159822 or GRMZM2G025870 or GRMZM2G159822 or GRMZM2G122280 or GRMZM2G159822 or GRMZM2G025536 or GRMZM2G159822 or GRMZM2G175343 or GRMZM2G159822 or fht1 or GRMZM2G159822 or GRMZM2G050234 or GRMZM2G159822 or GRMZM2G475380 or GRMZM2G159822 or AC212219.3_FGP005 or GRMZM2G159822 or GRMZM2G099467 or GRMZM2G159822 or GRMZM2G162158 or GRMZM2G159822 or AC234528.1_FGP006 or GRMZM2G159822 or GRMZM2G341460 or GRMZM2G000423 or AC197699.3_FGP003 or GRMZM2G000423 or GRMZM2G117246 or GRMZM2G000423 or GRMZM2G057891 or GRMZM2G000423 or GRMZM2G058024 or GRMZM2G000423 or GRMZM2G426175 or GRMZM2G000423 or GRMZM2G060940 or GRMZM2G000423 or a2 or GRMZM2G000423 or GRMZM2G002704 or GRMZM2G000423 or GRMZM2G326114 or GRMZM2G000423 or GRMZM2G025870 or GRMZM2G000423 or GRMZM2G122280 or GRMZM2G000423 or GRMZM2G025536 or GRMZM2G000423 or GRMZM2G175343 or GRMZM2G000423 or fht1 or GRMZM2G000423 or GRMZM2G050234 or GRMZM2G000423 or GRMZM2G475380 or GRMZM2G000423 or AC212219.3_FGP005 or GRMZM2G000423 or GRMZM2G099467 or GRMZM2G000423 or GRMZM2G162158 or GRMZM2G000423 or AC234528.1_FGP006 or GRMZM2G000423 or GRMZM2G341460 or AC197699.3_FGP003 or GRMZM2G117246 or AC197699.3_FGP003 or GRMZM2G057891 or AC197699.3_FGP003 or GRMZM2G058024 or AC197699.3_FGP003 or GRMZM2G426175 or AC197699.3_FGP003 or GRMZM2G060940 or AC197699.3_FGP003 or a2 or AC197699.3_FGP003 or GRMZM2G002704 or AC197699.3_FGP003 or GRMZM2G326114 or AC197699.3_FGP003 or GRMZM2G025870 or AC197699.3_FGP003 or GRMZM2G122280 or AC197699.3_FGP003 or GRMZM2G025536 or AC197699.3_FGP003 or GRMZM2G175343 or AC197699.3_FGP003 or fht1 or AC197699.3_FGP003 or GRMZM2G050234 or AC197699.3_FGP003 or GRMZM2G475380 or AC197699.3_FGP003 or AC212219.3_FGP005 or AC197699.3_FGP003 or GRMZM2G099467 or AC197699.3_FGP003 or GRMZM2G162158 or AC197699.3_FGP003 or AC234528.1_FGP006 or AC197699.3_FGP003 or GRMZM2G341460 or GRMZM2G117246 or GRMZM2G057891 or GRMZM2G117246 or GRMZM2G058024 or GRMZM2G117246 or GRMZM2G426175 or GRMZM2G117246 or GRMZM2G060940 or GRMZM2G117246 or a2 or GRMZM2G117246 or GRMZM2G002704 or GRMZM2G117246 or GRMZM2G326114 or GRMZM2G117246 or GRMZM2G025870 or GRMZM2G117246 or GRMZM2G122280 or GRMZM2G117246 or GRMZM2G025536 or GRMZM2G117246 or GRMZM2G175343 or GRMZM2G117246 or fht1 or GRMZM2G117246 or GRMZM2G050234 or GRMZM2G117246 or GRMZM2G475380 or GRMZM2G117246 or AC212219.3_FGP005 or GRMZM2G117246 or GRMZM2G099467 or GRMZM2G117246 or GRMZM2G162158 or GRMZM2G117246 or AC234528.1_FGP006 or GRMZM2G117246 or GRMZM2G341460 or GRMZM2G057891 or GRMZM2G058024 or GRMZM2G057891 or GRMZM2G426175 or GRMZM2G057891 or GRMZM2G060940 or GRMZM2G057891 or a2 or GRMZM2G057891 or GRMZM2G002704 or GRMZM2G057891 or GRMZM2G326114 or GRMZM2G057891 or GRMZM2G025870 or GRMZM2G057891 or GRMZM2G122280 or GRMZM2G057891 or GRMZM2G025536 or GRMZM2G057891 or GRMZM2G175343 or GRMZM2G057891 or fht1 or GRMZM2G057891 or GRMZM2G050234 or GRMZM2G057891 or GRMZM2G475380 or GRMZM2G057891 or AC212219.3_FGP005 or GRMZM2G057891 or GRMZM2G099467 or GRMZM2G057891 or GRMZM2G162158 or GRMZM2G057891 or AC234528.1_FGP006 or GRMZM2G057891 or GRMZM2G341460 or GRMZM2G058024 or GRMZM2G426175 or GRMZM2G058024 or GRMZM2G060940 or GRMZM2G058024 or a2 or GRMZM2G058024 or GRMZM2G002704 or GRMZM2G058024 or GRMZM2G326114 or GRMZM2G058024 or GRMZM2G025870 or GRMZM2G058024 or GRMZM2G122280 or GRMZM2G058024 or GRMZM2G025536 or GRMZM2G058024 or GRMZM2G175343 or GRMZM2G058024 or fht1 or GRMZM2G058024 or GRMZM2G050234 or GRMZM2G058024 or GRMZM2G475380 or GRMZM2G058024 or AC212219.3_FGP005 or GRMZM2G058024 or GRMZM2G099467 or GRMZM2G058024 or GRMZM2G162158 or GRMZM2G058024 or AC234528.1_FGP006 or GRMZM2G058024 or GRMZM2G341460 or GRMZM2G426175 or GRMZM2G060940 or GRMZM2G426175 or a2 or GRMZM2G426175 or GRMZM2G002704 or GRMZM2G426175 or GRMZM2G326114 or GRMZM2G426175 or GRMZM2G025870 or GRMZM2G426175 or GRMZM2G122280 or GRMZM2G426175 or GRMZM2G025536 or GRMZM2G426175 or GRMZM2G175343 or GRMZM2G426175 or fht1 or GRMZM2G426175 or GRMZM2G050234 or GRMZM2G426175 or GRMZM2G475380 or GRMZM2G426175 or AC212219.3_FGP005 or GRMZM2G426175 or GRMZM2G099467 or GRMZM2G426175 or GRMZM2G162158 or GRMZM2G426175 or AC234528.1_FGP006 or GRMZM2G426175 or GRMZM2G341460 or GRMZM2G060940 or a2 or GRMZM2G060940 or GRMZM2G002704 or GRMZM2G060940 or GRMZM2G326114 or GRMZM2G060940 or GRMZM2G025870 or GRMZM2G060940 or GRMZM2G122280 or GRMZM2G060940 or GRMZM2G025536 or GRMZM2G060940 or GRMZM2G175343 or GRMZM2G060940 or fht1 or GRMZM2G060940 or GRMZM2G050234 or GRMZM2G060940 or GRMZM2G475380 or GRMZM2G060940 or AC212219.3_FGP005 or GRMZM2G060940 or GRMZM2G099467 or GRMZM2G060940 or GRMZM2G162158 or GRMZM2G060940 or AC234528.1_FGP006 or GRMZM2G060940 or GRMZM2G341460 or a2 or GRMZM2G002704 or a2 or GRMZM2G326114 or a2 or GRMZM2G025870 or a2 or GRMZM2G122280 or a2 or GRMZM2G025536 or a2 or GRMZM2G175343 or a2 or fht1 or a2 or GRMZM2G050234 or a2 or GRMZM2G475380 or a2 or AC212219.3_FGP005 or a2 or GRMZM2G099467 or a2 or GRMZM2G162158 or a2 or AC234528.1_FGP006 or a2 or GRMZM2G341460 or GRMZM2G002704 or GRMZM2G326114 or GRMZM2G002704 or GRMZM2G025870 or GRMZM2G002704 or GRMZM2G122280 or GRMZM2G002704 or GRMZM2G025536 or GRMZM2G002704 or GRMZM2G175343 or GRMZM2G002704 or fht1 or GRMZM2G002704 or GRMZM2G050234 or GRMZM2G002704 or GRMZM2G475380 or GRMZM2G002704 or AC212219.3_FGP005 or GRMZM2G002704 or GRMZM2G099467 or GRMZM2G002704 or GRMZM2G162158 or GRMZM2G002704 or AC234528.1_FGP006 or GRMZM2G002704 or GRMZM2G341460 or GRMZM2G326114 or GRMZM2G025870 or GRMZM2G326114 or GRMZM2G122280 or GRMZM2G326114 or GRMZM2G025536 or GRMZM2G326114 or GRMZM2G175343 or GRMZM2G326114 or fht1 or GRMZM2G326114 or GRMZM2G050234 or GRMZM2G326114 or GRMZM2G475380 or GRMZM2G326114 or AC212219.3_FGP005 or GRMZM2G326114 or GRMZM2G099467 or GRMZM2G326114 or GRMZM2G162158 or GRMZM2G326114 or AC234528.1_FGP006 or GRMZM2G326114 or GRMZM2G341460 or GRMZM2G025870 or GRMZM2G122280 or GRMZM2G025870 or GRMZM2G025536 or GRMZM2G025870 or GRMZM2G175343 or GRMZM2G025870 or fht1 or GRMZM2G025870 or GRMZM2G050234 or GRMZM2G025870 or GRMZM2G475380 or GRMZM2G025870 or AC212219.3_FGP005 or GRMZM2G025870 or GRMZM2G099467 or GRMZM2G025870 or GRMZM2G162158 or GRMZM2G025870 or AC234528.1_FGP006 or GRMZM2G025870 or GRMZM2G341460 or GRMZM2G122280 or GRMZM2G025536 or GRMZM2G122280 or GRMZM2G175343 or GRMZM2G122280 or fht1 or GRMZM2G122280 or GRMZM2G050234 or GRMZM2G122280 or GRMZM2G475380 or GRMZM2G122280 or AC212219.3_FGP005 or GRMZM2G122280 or GRMZM2G099467 or GRMZM2G122280 or GRMZM2G162158 or GRMZM2G122280 or AC234528.1_FGP006 or GRMZM2G122280 or GRMZM2G341460 or GRMZM2G025536 or GRMZM2G175343 or GRMZM2G025536 or fht1 or GRMZM2G025536 or GRMZM2G050234 or GRMZM2G025536 or GRMZM2G475380 or GRMZM2G025536 or AC212219.3_FGP005 or GRMZM2G025536 or GRMZM2G099467 or GRMZM2G025536 or GRMZM2G162158 or GRMZM2G025536 or AC234528.1_FGP006 or GRMZM2G025536 or GRMZM2G341460 or GRMZM2G175343 or fht1 or GRMZM2G175343 or GRMZM2G050234 or GRMZM2G175343 or GRMZM2G475380 or GRMZM2G175343 or AC212219.3_FGP005 or GRMZM2G175343 or GRMZM2G099467 or GRMZM2G175343 or GRMZM2G162158 or GRMZM2G175343 or AC234528.1_FGP006 or GRMZM2G175343 or GRMZM2G341460 or fht1 or GRMZM2G050234 or fht1 or GRMZM2G475380 or fht1 or AC212219.3_FGP005 or fht1 or GRMZM2G099467 or fht1 or GRMZM2G162158 or fht1 or AC234528.1_FGP006 or fht1 or GRMZM2G341460 or GRMZM2G050234 or GRMZM2G475380 or GRMZM2G050234 or AC212219.3_FGP005 or GRMZM2G050234 or GRMZM2G099467 or GRMZM2G050234 or GRMZM2G162158 or GRMZM2G050234 or AC234528.1_FGP006 or GRMZM2G050234 or GRMZM2G341460 or GRMZM2G475380 or AC212219.3_FGP005 or GRMZM2G475380 or GRMZM2G099467 or GRMZM2G475380 or GRMZM2G162158 or GRMZM2G475380 or AC234528.1_FGP006 or GRMZM2G475380 or GRMZM2G341460 or AC212219.3_FGP005 or GRMZM2G099467 or AC212219.3_FGP005 or GRMZM2G162158 or AC212219.3_FGP005 or AC234528.1_FGP006 or AC212219.3_FGP005 or GRMZM2G341460 or GRMZM2G099467 or GRMZM2G162158 or GRMZM2G099467 or AC234528.1_FGP006 or GRMZM2G099467 or GRMZM2G341460 or GRMZM2G162158 or AC234528.1_FGP006 or GRMZM2G162158 or GRMZM2G341460 or AC234528.1_FGP006 or GRMZM2G341460.
- Cinnamoyl-CoA + 3 Malonyl-CoA => Pinocembrin Chalcone + 3 CO2 + 4 CoA in the q. malonyl-CoA cinnamoyl-CoA malonyltransferase (cyclizing), encoded by GRMZM2G018724.
- Pinocembrin Chalcone => Pinocembrin in the q. flavanone lyase (decyclizing), encoded by GRMZM2G155329 or GRMZM2G175076 or GRMZM2G060011 or GRMZM2G175076 or GRMZM2G119186 or GRMZM2G175076 or GRMZM2G311919 or GRMZM2G175076 or chi1 or GRMZM2G060011 or GRMZM2G119186 or GRMZM2G060011 or GRMZM2G311919 or GRMZM2G060011 or chi1 or GRMZM2G119186 or GRMZM2G311919 or GRMZM2G119186 or chi1 or GRMZM2G311919 or chi1.
- Oxygen + Pinocembrin + 2-Ketoglutarate => Pinobanksin + CO2 + Suc in the q. flavanone,2-oxoglutarate oxygen oxidoreductase (3-hydroxylating), encoded by GRMZM2G062396 or GRMZM2G322586 or GRMZM2G159822 or GRMZM2G322586 or GRMZM2G000423 or GRMZM2G322586 or AC197699.3_FGP003 or GRMZM2G322586 or GRMZM2G117246 or GRMZM2G322586 or GRMZM2G057891 or GRMZM2G322586 or GRMZM2G058024 or GRMZM2G322586 or GRMZM2G426175 or GRMZM2G322586 or GRMZM2G060940 or GRMZM2G322586 or a2 or GRMZM2G322586 or GRMZM2G002704 or GRMZM2G322586 or GRMZM2G326114 or GRMZM2G322586 or GRMZM2G025870 or GRMZM2G322586 or GRMZM2G122280 or GRMZM2G322586 or GRMZM2G025536 or GRMZM2G322586 or GRMZM2G175343 or GRMZM2G322586 or fht1 or GRMZM2G322586 or GRMZM2G050234 or GRMZM2G322586 or GRMZM2G475380 or GRMZM2G322586 or AC212219.3_FGP005 or GRMZM2G322586 or GRMZM2G099467 or GRMZM2G322586 or GRMZM2G162158 or GRMZM2G322586 or AC234528.1_FGP006 or GRMZM2G322586 or GRMZM2G341460 or GRMZM2G159822 or GRMZM2G000423 or GRMZM2G159822 or AC197699.3_FGP003 or GRMZM2G159822 or GRMZM2G117246 or GRMZM2G159822 or GRMZM2G057891 or GRMZM2G159822 or GRMZM2G058024 or GRMZM2G159822 or GRMZM2G426175 or GRMZM2G159822 or GRMZM2G060940 or GRMZM2G159822 or a2 or GRMZM2G159822 or GRMZM2G002704 or GRMZM2G159822 or GRMZM2G326114 or GRMZM2G159822 or GRMZM2G025870 or GRMZM2G159822 or GRMZM2G122280 or GRMZM2G159822 or GRMZM2G025536 or GRMZM2G159822 or GRMZM2G175343 or GRMZM2G159822 or fht1 or GRMZM2G159822 or GRMZM2G050234 or GRMZM2G159822 or GRMZM2G475380 or GRMZM2G159822 or AC212219.3_FGP005 or GRMZM2G159822 or GRMZM2G099467 or GRMZM2G159822 or GRMZM2G162158 or GRMZM2G159822 or AC234528.1_FGP006 or GRMZM2G159822 or GRMZM2G341460 or GRMZM2G000423 or AC197699.3_FGP003 or GRMZM2G000423 or GRMZM2G117246 or GRMZM2G000423 or GRMZM2G057891 or GRMZM2G000423 or GRMZM2G058024 or GRMZM2G000423 or GRMZM2G426175 or GRMZM2G000423 or GRMZM2G060940 or GRMZM2G000423 or a2 or GRMZM2G000423 or GRMZM2G002704 or GRMZM2G000423 or GRMZM2G326114 or GRMZM2G000423 or GRMZM2G025870 or GRMZM2G000423 or GRMZM2G122280 or GRMZM2G000423 or GRMZM2G025536 or GRMZM2G000423 or GRMZM2G175343 or GRMZM2G000423 or fht1 or GRMZM2G000423 or GRMZM2G050234 or GRMZM2G000423 or GRMZM2G475380 or GRMZM2G000423 or AC212219.3_FGP005 or GRMZM2G000423 or GRMZM2G099467 or GRMZM2G000423 or GRMZM2G162158 or GRMZM2G000423 or AC234528.1_FGP006 or GRMZM2G000423 or GRMZM2G341460 or AC197699.3_FGP003 or GRMZM2G117246 or AC197699.3_FGP003 or GRMZM2G057891 or AC197699.3_FGP003 or GRMZM2G058024 or AC197699.3_FGP003 or GRMZM2G426175 or AC197699.3_FGP003 or GRMZM2G060940 or AC197699.3_FGP003 or a2 or AC197699.3_FGP003 or GRMZM2G002704 or AC197699.3_FGP003 or GRMZM2G326114 or AC197699.3_FGP003 or GRMZM2G025870 or AC197699.3_FGP003 or GRMZM2G122280 or AC197699.3_FGP003 or GRMZM2G025536 or AC197699.3_FGP003 or GRMZM2G175343 or AC197699.3_FGP003 or fht1 or AC197699.3_FGP003 or GRMZM2G050234 or AC197699.3_FGP003 or GRMZM2G475380 or AC197699.3_FGP003 or AC212219.3_FGP005 or AC197699.3_FGP003 or GRMZM2G099467 or AC197699.3_FGP003 or GRMZM2G162158 or AC197699.3_FGP003 or AC234528.1_FGP006 or AC197699.3_FGP003 or GRMZM2G341460 or GRMZM2G117246 or GRMZM2G057891 or GRMZM2G117246 or GRMZM2G058024 or GRMZM2G117246 or GRMZM2G426175 or GRMZM2G117246 or GRMZM2G060940 or GRMZM2G117246 or a2 or GRMZM2G117246 or GRMZM2G002704 or GRMZM2G117246 or GRMZM2G326114 or GRMZM2G117246 or GRMZM2G025870 or GRMZM2G117246 or GRMZM2G122280 or GRMZM2G117246 or GRMZM2G025536 or GRMZM2G117246 or GRMZM2G175343 or GRMZM2G117246 or fht1 or GRMZM2G117246 or GRMZM2G050234 or GRMZM2G117246 or GRMZM2G475380 or GRMZM2G117246 or AC212219.3_FGP005 or GRMZM2G117246 or GRMZM2G099467 or GRMZM2G117246 or GRMZM2G162158 or GRMZM2G117246 or AC234528.1_FGP006 or GRMZM2G117246 or GRMZM2G341460 or GRMZM2G057891 or GRMZM2G058024 or GRMZM2G057891 or GRMZM2G426175 or GRMZM2G057891 or GRMZM2G060940 or GRMZM2G057891 or a2 or GRMZM2G057891 or GRMZM2G002704 or GRMZM2G057891 or GRMZM2G326114 or GRMZM2G057891 or GRMZM2G025870 or GRMZM2G057891 or GRMZM2G122280 or GRMZM2G057891 or GRMZM2G025536 or GRMZM2G057891 or GRMZM2G175343 or GRMZM2G057891 or fht1 or GRMZM2G057891 or GRMZM2G050234 or GRMZM2G057891 or GRMZM2G475380 or GRMZM2G057891 or AC212219.3_FGP005 or GRMZM2G057891 or GRMZM2G099467 or GRMZM2G057891 or GRMZM2G162158 or GRMZM2G057891 or AC234528.1_FGP006 or GRMZM2G057891 or GRMZM2G341460 or GRMZM2G058024 or GRMZM2G426175 or GRMZM2G058024 or GRMZM2G060940 or GRMZM2G058024 or a2 or GRMZM2G058024 or GRMZM2G002704 or GRMZM2G058024 or GRMZM2G326114 or GRMZM2G058024 or GRMZM2G025870 or GRMZM2G058024 or GRMZM2G122280 or GRMZM2G058024 or GRMZM2G025536 or GRMZM2G058024 or GRMZM2G175343 or GRMZM2G058024 or fht1 or GRMZM2G058024 or GRMZM2G050234 or GRMZM2G058024 or GRMZM2G475380 or GRMZM2G058024 or AC212219.3_FGP005 or GRMZM2G058024 or GRMZM2G099467 or GRMZM2G058024 or GRMZM2G162158 or GRMZM2G058024 or AC234528.1_FGP006 or GRMZM2G058024 or GRMZM2G341460 or GRMZM2G426175 or GRMZM2G060940 or GRMZM2G426175 or a2 or GRMZM2G426175 or GRMZM2G002704 or GRMZM2G426175 or GRMZM2G326114 or GRMZM2G426175 or GRMZM2G025870 or GRMZM2G426175 or GRMZM2G122280 or GRMZM2G426175 or GRMZM2G025536 or GRMZM2G426175 or GRMZM2G175343 or GRMZM2G426175 or fht1 or GRMZM2G426175 or GRMZM2G050234 or GRMZM2G426175 or GRMZM2G475380 or GRMZM2G426175 or AC212219.3_FGP005 or GRMZM2G426175 or GRMZM2G099467 or GRMZM2G426175 or GRMZM2G162158 or GRMZM2G426175 or AC234528.1_FGP006 or GRMZM2G426175 or GRMZM2G341460 or GRMZM2G060940 or a2 or GRMZM2G060940 or GRMZM2G002704 or GRMZM2G060940 or GRMZM2G326114 or GRMZM2G060940 or GRMZM2G025870 or GRMZM2G060940 or GRMZM2G122280 or GRMZM2G060940 or GRMZM2G025536 or GRMZM2G060940 or GRMZM2G175343 or GRMZM2G060940 or fht1 or GRMZM2G060940 or GRMZM2G050234 or GRMZM2G060940 or GRMZM2G475380 or GRMZM2G060940 or AC212219.3_FGP005 or GRMZM2G060940 or GRMZM2G099467 or GRMZM2G060940 or GRMZM2G162158 or GRMZM2G060940 or AC234528.1_FGP006 or GRMZM2G060940 or GRMZM2G341460 or a2 or GRMZM2G002704 or a2 or GRMZM2G326114 or a2 or GRMZM2G025870 or a2 or GRMZM2G122280 or a2 or GRMZM2G025536 or a2 or GRMZM2G175343 or a2 or fht1 or a2 or GRMZM2G050234 or a2 or GRMZM2G475380 or a2 or AC212219.3_FGP005 or a2 or GRMZM2G099467 or a2 or GRMZM2G162158 or a2 or AC234528.1_FGP006 or a2 or GRMZM2G341460 or GRMZM2G002704 or GRMZM2G326114 or GRMZM2G002704 or GRMZM2G025870 or GRMZM2G002704 or GRMZM2G122280 or GRMZM2G002704 or GRMZM2G025536 or GRMZM2G002704 or GRMZM2G175343 or GRMZM2G002704 or fht1 or GRMZM2G002704 or GRMZM2G050234 or GRMZM2G002704 or GRMZM2G475380 or GRMZM2G002704 or AC212219.3_FGP005 or GRMZM2G002704 or GRMZM2G099467 or GRMZM2G002704 or GRMZM2G162158 or GRMZM2G002704 or AC234528.1_FGP006 or GRMZM2G002704 or GRMZM2G341460 or GRMZM2G326114 or GRMZM2G025870 or GRMZM2G326114 or GRMZM2G122280 or GRMZM2G326114 or GRMZM2G025536 or GRMZM2G326114 or GRMZM2G175343 or GRMZM2G326114 or fht1 or GRMZM2G326114 or GRMZM2G050234 or GRMZM2G326114 or GRMZM2G475380 or GRMZM2G326114 or AC212219.3_FGP005 or GRMZM2G326114 or GRMZM2G099467 or GRMZM2G326114 or GRMZM2G162158 or GRMZM2G326114 or AC234528.1_FGP006 or GRMZM2G326114 or GRMZM2G341460 or GRMZM2G025870 or GRMZM2G122280 or GRMZM2G025870 or GRMZM2G025536 or GRMZM2G025870 or GRMZM2G175343 or GRMZM2G025870 or fht1 or GRMZM2G025870 or GRMZM2G050234 or GRMZM2G025870 or GRMZM2G475380 or GRMZM2G025870 or AC212219.3_FGP005 or GRMZM2G025870 or GRMZM2G099467 or GRMZM2G025870 or GRMZM2G162158 or GRMZM2G025870 or AC234528.1_FGP006 or GRMZM2G025870 or GRMZM2G341460 or GRMZM2G122280 or GRMZM2G025536 or GRMZM2G122280 or GRMZM2G175343 or GRMZM2G122280 or fht1 or GRMZM2G122280 or GRMZM2G050234 or GRMZM2G122280 or GRMZM2G475380 or GRMZM2G122280 or AC212219.3_FGP005 or GRMZM2G122280 or GRMZM2G099467 or GRMZM2G122280 or GRMZM2G162158 or GRMZM2G122280 or AC234528.1_FGP006 or GRMZM2G122280 or GRMZM2G341460 or GRMZM2G025536 or GRMZM2G175343 or GRMZM2G025536 or fht1 or GRMZM2G025536 or GRMZM2G050234 or GRMZM2G025536 or GRMZM2G475380 or GRMZM2G025536 or AC212219.3_FGP005 or GRMZM2G025536 or GRMZM2G099467 or GRMZM2G025536 or GRMZM2G162158 or GRMZM2G025536 or AC234528.1_FGP006 or GRMZM2G025536 or GRMZM2G341460 or GRMZM2G175343 or fht1 or GRMZM2G175343 or GRMZM2G050234 or GRMZM2G175343 or GRMZM2G475380 or GRMZM2G175343 or AC212219.3_FGP005 or GRMZM2G175343 or GRMZM2G099467 or GRMZM2G175343 or GRMZM2G162158 or GRMZM2G175343 or AC234528.1_FGP006 or GRMZM2G175343 or GRMZM2G341460 or fht1 or GRMZM2G050234 or fht1 or GRMZM2G475380 or fht1 or AC212219.3_FGP005 or fht1 or GRMZM2G099467 or fht1 or GRMZM2G162158 or fht1 or AC234528.1_FGP006 or fht1 or GRMZM2G341460 or GRMZM2G050234 or GRMZM2G475380 or GRMZM2G050234 or AC212219.3_FGP005 or GRMZM2G050234 or GRMZM2G099467 or GRMZM2G050234 or GRMZM2G162158 or GRMZM2G050234 or AC234528.1_FGP006 or GRMZM2G050234 or GRMZM2G341460 or GRMZM2G475380 or AC212219.3_FGP005 or GRMZM2G475380 or GRMZM2G099467 or GRMZM2G475380 or GRMZM2G162158 or GRMZM2G475380 or AC234528.1_FGP006 or GRMZM2G475380 or GRMZM2G341460 or AC212219.3_FGP005 or GRMZM2G099467 or AC212219.3_FGP005 or GRMZM2G162158 or AC212219.3_FGP005 or AC234528.1_FGP006 or AC212219.3_FGP005 or GRMZM2G341460 or GRMZM2G099467 or GRMZM2G162158 or GRMZM2G099467 or AC234528.1_FGP006 or GRMZM2G099467 or GRMZM2G341460 or GRMZM2G162158 or AC234528.1_FGP006 or GRMZM2G162158 or GRMZM2G341460 or AC234528.1_FGP006 or GRMZM2G341460.
- 3 Malonyl-CoA + Caffeoyl-CoA => Eriodictyol Chalcone + 3 CO2 + 4 CoA in the cytosol. malonyl-CoA caffeoyl-CoA malonyltransferase (cyclizing), encoded by GRMZM2G380650 or GRMZM2G018724.
- 3 Malonyl-CoA + Feruloyl-CoA => Homoeriodictyol Chalcone + 3 CO2 + 4 CoA in the cytosol. malonyl-CoA feruloyl-CoA malonyltransferase (cyclizing), encoded by GRMZM2G380650 or GRMZM2G018724.
- Butein => Butin in the cytosol. flavanone lyase (decyclizing), encoded by GRMZM2G155329.
- 5-Deoxyleucopelargonidin + NADP => H+ + NADPH + Garbanzol in the cytosol. 5-deoxyleucopelargonidin NADP+ 4-oxidoreductase, encoded by GRMZM2G013726.
- Pinobanksin + 2-Ketoglutarate + Oxygen => Galangin + H2O + Suc + CO2 in the cytosol. dihydroflavonol,2-oxoglutarate oxygen oxidoreductase, encoded by GRMZM2G069298.
- Taxifolin + H+ + NADPH => Leucocyanidin + NADP in the compartment x. leucocyanidin NADP+ 4-oxidoreductase, encoded by GRMZM2G013726 or a4 or a1 or a4 or GRMZM2G152175 or a1 or GRMZM2G152175.
- Oxygen + 2-Ketoglutarate + Leucocyanidin => H2O + CO2 + Suc + Taxifolin in the compartment x. leucocyanidin,2-oxoglutarate oxygen oxidoreductase, encoded by GRMZM2G345717.

Subsystem: Flavonoid biosynthesis